Model Exported from COBRA Toolbox (emilpaulitz/PCM): MetaCyc:photorespiration I
Organism: an organism or community that the file does not name
4 reactions and 10 genes.

reaction | equation | compartment | EC | gene rule | PMID
RuBisCO | O2, oxygen + Ribulose 1,5-bisphosphate + 3 rubisco carboxylation/oxygenation constraint -> 2 H+, proton + 3-Phosphoglycerate + 2-Phosphoglycolate | chloroplast | 4.1.1.39 | (ATZin9_CG10280 and ATZin9_1G59370) or (ATZin9_CG10500 and ATZin9_1G59370) or (ATZin9_CG10620 and ATZin9_1G59370) or (ATZin9_CG10680 and ATZin9_1G59370) or (ATZin9_CG10750 and ATZin9_1G59370) or (ATZin9_CG10280 and ATZin9_5G37640) or (ATZin9_CG10280 and ATZin9_5G37650) or (ATZin9_CG10500 and ATZin9_5G37640) or (ATZin9_CG10500 and ATZin9_5G37650) or (ATZin9_CG10620 and ATZin9_5G37640) or (ATZin9_CG10620 and ATZin9_5G37650) or (ATZin9_CG10680 and ATZin9_5G37640) or (ATZin9_CG10680 and ATZin9_5G37650) or (ATZin9_CG10750 and ATZin9_5G37640) or (ATZin9_CG10750 and ATZin9_5G37650) | -
2-phosphoglycolate phosphohydrolase | H2O, water + 2-Phosphoglycolate -> Orthophosphate + Glycolate | chloroplast | 3.1.3.18 | ATZin9_5G36290 | -
D-glycerate:NAD+ 2-oxidoreductase | NADH + Hydroxypyruvate -> NAD+ + Glycerate | chloroplast | 1.1.1.26, 1.1.1.29, 1.1.1.81 | - | -
GCEA kinase | Adenosine 5-triphosphate + Glycerate -> Adenosine 5-diphosphate + H+, proton + 3-Phosphoglycerate | chloroplast | 2.7.1.31 | ATZin9_1G71960 | -